AGORA 1.03 Corynebacterium kroppenstedtii DSM 44385: Pentose and glucuronate interconversions
Organism: Corynebacterium kroppenstedtii DSM 44385
5 reactions and 8 genes.

reaction | equation | compartment | EC | gene rule | PMID
ABTOXy: L-arabinitol:NADP oxidoreductase | L-arabinitol + NADP+ <-> L-arabinose + H+ + NADPH | cytosol | - | g.2752.peg.1725 or g.2752.peg.1820 or g.2752.peg.1666 or g.2752.peg.1171 | -
ARAI: L-arabinose isomerase | L-arabinose <-> L-Ribulose | cytosol | 5.3.1.4, 5.3.1.5 | g.2752.peg.212 | -
RB5PE: L-ribulose-5-phosphate 3-epimerase | L-Ribulose 5-phosphate <-> L-Xylulose 5-phosphate | cytosol | - | 645127.4.peg.1009 | -
UDPGDr: UDPglucoseNAD+ oxidoreductase | H2O + 2 NAD+ + UDPglucose <-> 3 H+ + 2 NADH + UDP-D-glucuronate | cytosol | - | g.2752.peg.1701 | -
XYLI1: xylose isomerase | aldehydo-D-xylose <-> D-xylulose | cytosol | 5.3.1.5 | g.2752.peg.1256 | -